AGORA2 Escherichia coli LT 68: Vitamin B6 metabolism
Organism: Escherichia coli LT 68
13 reactions and 14 genes.

reaction | equation | compartment | EC | gene rule | PMID
E4PD: Erythrose 4-phosphate dehydrogenase | D-Erythrose 4-phosphate + Water + Nicotinamide adenine dinucleotide <=> 4-Phospho-D-erythronate + 2 proton + Nicotinamide adenine dinucleotide - reduced | cytosol | 1.2.1.72 | 670890.3.2501.peg | -
PERD: Erythronate 4-phosphate (4per) dehydrogenase | 4-Phospho-D-erythronate + Nicotinamide adenine dinucleotide <=> proton + Nicotinamide adenine dinucleotide - reduced + 2-Oxo-3-hydroxy-4-phosphobutanoate | cytosol | 1.1.1.290 | 670890.3.3509_3.peg | -
OHPBAT: O-Phospho-4-hydroxy-L-threonine:2-oxoglutarate aminotransferase | L-glutamate + 2-Oxo-3-hydroxy-4-phosphobutanoate <=> 2-Oxoglutarate + O-Phospho-4-hydroxy-L-threonine | cytosol | 2.6.1.52 | 670890.3.541.peg | -
4HTHRS: 4-Hydroxy-L-threonine synthase | Water + O-Phospho-4-hydroxy-L-threonine => 4-Hydroxy-L-threonine + hydrogenphosphate | cytosol | 4.2.3.1 | ECLT68_4066 | -
PHTHRDH: NAD-dependent threonine 4-phosphate dehydrogenase | Nicotinamide adenine dinucleotide + O-Phospho-4-hydroxy-L-threonine <=> 2-Amino-3-oxo-4-phosphonooxybutyrate + proton + Nicotinamide adenine dinucleotide - reduced | cytosol | 1.1.1.262 | 670890.3.3996_6.peg | -
AMOPBHL: 4-hydroxythreonine-4-phosphate dehydrogenase | 2-Amino-3-oxo-4-phosphonooxybutyrate + proton => 3-Amino-2-oxopropyl phosphate + Carbon dioxide | cytosol | 1.1.1.262 | - | -
PDX5PSYN: pyridoxine 5-phosphate synthase | 3-Amino-2-oxopropyl phosphate + 1-deoxy-D-xylulose 5-phosphate => 2 Water + proton + Pyridoxine 5-phosphate + hydrogenphosphate | cytosol | 2.6.99.2 | 670890.3.2415.peg | -
PDX5PO: Pyridoxine 5-Phosphate Oxidase | O2 + Pyridoxine 5-phosphate => Hydrogen peroxide + Pyridoxal 5-phosphate | cytosol | 1.4.3.5 | 670890.3.5403.peg | -
PDX5PO2: pyridoxine 5-phosphate oxidase (anaerboic | Nicotinamide adenine dinucleotide + Pyridoxine 5-phosphate => proton + Nicotinamide adenine dinucleotide - reduced + Pyridoxal 5-phosphate | cytosol | 1.4.3.5 | - | -
PYDAMK: Pyridoxamine Kinase | ATP + Pyridoxamine => ADP + proton + Pyridoxamine 5-phosphate | cytosol | 2.7.1.35 | ECLT68_5208 or ECLT68_5211 or ECLT68_5585 | -
PYAM5POr: Pyridoxamine 5-Phosphate Oxidase | Water + O2 + Pyridoxamine 5-phosphate => Hydrogen peroxide + Ammonium + Pyridoxal 5-phosphate | cytosol | 1.4.3.5 | ECLT68_5587 | -
PYDXK: Pyridoxal Kinase | ATP + Pyridoxal => ADP + proton + Pyridoxal 5-phosphate | cytosol | 2.7.1.35 | 670890.3.5028_11.peg or 670890.3.5031_11.peg or 670890.3.5401_11.peg | -
PYDXNK: Pyridoxine Kinase | ATP + Pyridoxine => ADP + proton + Pyridoxine 5-phosphate | cytosol | 2.7.1.35 | ECLT68_5211 or ECLT68_5585 or ECLT68_5208 | -

Genes: ECLT68_4066, 670890.3.2501.peg, 670890.3.541.peg, 670890.3.5403.peg, 670890.3.2415.peg, 670890.3.3509_3.peg, 670890.3.3996_6.peg, ECLT68_5587, ECLT68_5208, ECLT68_5211, ECLT68_5585, 670890.3.5028_11.peg, 670890.3.5031_11.peg, 670890.3.5401_11.peg